Vitamin B6 metabolism in Lacticaseibacillus rhamnosus
Subsystem of Lactobacillus rhamnosus DSM 14870 (Tjmoutinho/Lactobacillus), a genome-scale metabolic model of Lacticaseibacillus rhamnosus. It holds 6 reactions and 4 genes.
The model file names no subsystems; reactions are grouped by the subsystem or pathway that their identifiers have in BiGG, VMH, KEGG or MetaCyc, so a group may be only a fragment of its pathway.

- H2O + NAD + D-Erythrose4-phosphate => NADH + 2 H+ + 4-Phosphoerythronate in the cytosol. D-erythrose 4-phosphate:NAD+ oxidoreductase (EC 1.2.1.72), encoded by 1380361_._3_._peg_._2675.
- ATP + Pyridoxal <=> ADP + Pyridoxal phosphate + H+ in the cytosol. ATP:pyridoxal 5'-phosphotransferase (EC 2.7.1.35), encoded by 1380361_._3_._peg_._2358 or 1380361_._3_._peg_._907.
- H2O + 4-(Phosphonooxy)-threonine => Phosphate + 4-Hydroxy-L-threonine in the cytosol. O-Phospho-4-hydroxy-L-threonine phospho-lyase (adding water) (EC 4.2.3.1), encoded by 1380361_._3_._peg_._908.
- ATP + Pyridoxol <=> ADP + H+ + Pyridoxine phosphate in the cytosol. ATP:pyridoxine 5'-phosphotransferase (EC 2.7.1.-, 2.7.1.35), encoded by 1380361_._3_._peg_._2358 or 1380361_._3_._peg_._907.
- ATP + PM <=> ADP + H+ + Pyridoxamine phosphate in the cytosol. ATP:pyridoxal 5'-phosphotransferase (EC 2.7.1.35), encoded by 1380361_._3_._peg_._2358 or 1380361_._3_._peg_._907.
- L-Glutamine + Glyceraldehyde3-phosphate + D-Ribulose5-phosphate => 3 H2O + Phosphate + Pyridoxal phosphate + L-Glutamate + H+ in the cytosol. Pyridoxal 5-phosphate synthase, no gene assigned.